JX_bin_19_pep (JianfengLiu1/Biohydrogen_GEMs_iMeta): Pyrimidine metabolism
Organism: an organism or community that the file does not name
3 reactions and 2 genes.
The model file names no subsystems; reactions are grouped by the subsystem or pathway that their identifiers have in BiGG, VMH, KEGG or MetaCyc, so a group may be only a fragment of its pathway.

1. DCMP deaminase, EC 3.5.4.12
   DCMP + H2O + H+ => DUMP + Ammonium  (cytosol)
   Genes: JX_bin_19_GM000511

2. DCTP:uridine 5'-phosphotransferase, EC 2.7.1.48
   DCTP + Uridine => DCDP + H+ + UMP  (cytosol)

3. Pyruvate kinase(5), EC 2.7.1.40
   H+ + IDP + Phosphoenolpyruvate => ITP + Pyruvate  (cytosol)
   Genes: JX_bin_19_GM001016